Clostridium_innocuum_HFG2 (aitorres2/Analysis-of-Metabolic-Interactions-in-a-Synthetic-Consortium-Including-Butyrogenic-Gut-Microbes): diacylglycerol biosynthesis (PUFA enrichment in oilseed)
Organism: [Clostridium] innocuum
4 reactions.

- CDPcholine + 1,2-Diacyl-sn-glycerol => H+ + CMP + Lecithin in the cytosol. CDP-choline:1,2-diacyl-sn-glycerol cholinephosphotransferase (EC 2.7.8.2, 2.7.8.16), no gene assigned.
- CDPcholine + 1-Alkyl-2-acetyl-sn-glycerol <=> H+ + CMP + 2-Acetyl-1-alkyl-sn-glycero-3-phosphocholine in the cytosol. CDP-choline:1-alkyl-2-acetylglycerol cholinephosphotransferase (EC 2.7.8.2, 2.7.8.16), no gene assigned.
- CMP-2-trimethylaminoethylphosphonate + 1,2-Diacyl-sn-glycerol <=> H+ + CMP + Diacylglyceryl-2-trimethylaminoethylphosphonate in the cytosol. CMP-N-trimethyl-2-aminoethylphosphonate:1,2-diacylglycerol cholinephosphotransferase (EC 2.7.8.2, 2.7.8.16), no gene assigned.
- CDPcholine + 1-Alkyl-2-acylglycerol <=> H+ + CMP + 1-Radyl-2-acyl-sn-glycero-3-phosphocholine in the cytosol. rxn07266 (EC 2.7.8.2, 2.7.8.16), no gene assigned.